One subsystem of 1124 (emmaatlls/git_repository_emma), a genome-scale metabolic model of an organism or community that the file does not name: 4 reactions and 3 genes.
The model file names no subsystems; reactions are grouped by the subsystem or pathway that their identifiers have in BiGG, VMH, KEGG or MetaCyc, so a group may be only a fragment of its pathway.

reaction | equation | compartment | EC | gene rule | PMID
Glyceraldehyde-3-phosphate dehydrogenase | Glyceraldehyde 3-phosphate + Nicotinamide adenine dinucleotide + Phosphate → 3-Phospho-D-glyceroyl phosphate + Nicotinamide adenine dinucleotide - reduced + H+ | cytosol | - | NDLJNA_00469 | -
Lactate-quinone oxidoreductase | L-Lactate + Menaquinone 7 → Menaquinol 7 + Pyruvate | cytosol | - | NDLJNA_00651 | -
Malate dehydrogenase (menaquinone 7 as acceptor) | L-Malate + Menaquinone 7 → Menaquinol 7 + Oxaloacetate | cytosol | - | NDLJNA_00651 | -
Phosphofructokinase (s7p) | ATP + Sedoheptulose 7-phosphate → ADP + Sedoheptulose 1,7-bisphosphate + H+ | cytosol | - | NDLJNA_03794 | -

Subsystem: Energy Production and Conversion